Cardiolipin Biosynthesis CL(i-13:0/14:0/i-19:0/i-20:0) (SMP0231610, PW233353)

Organism: Homo sapiens
Category: Metabolite Pathway / Metabolic

Reactions among these elements:
1. Dihydroxyacetone phosphate + NADH => Glycerol 3-phosphate + NAD; catalysed by Glycerol-3-phosphate dehydrogenase [NAD(+)], cytoplasmic (GPD1)
2. Isotridecanoyl-CoA + Glycerol 3-phosphate => Coenzyme A + LysoPA(i-13:0/0:0); catalysed by Glycerol-3-phosphate acyltransferase (GPAM)

Proteins:
Glycerol-3-phosphate dehydrogenase [NAD(+)], cytoplasmic (GPD1, P21695); 1-Acyl-sn-glycerol-3-phosphate acyltransferase epsilon (AGPAT5, Q9NUQ2); Phosphatidate cytidylyltransferase 2 (CDS2, O95674); CDP-diacylglycerol--glycerol-3-phosphate 3-phosphatidyltransferase, mitochondrial (PGS1, Q32NB8); Phosphatidylglycerophosphatase and protein-tyrosine phosphatase 1 (PTPMT1, Q8WUK0); Cardiolipin synthase (CRLS1, Q9UJA2); Glycerol-3-phosphate acyltransferase

Genes in the diagram:
GPAM

Metabolites:
CDP-DG(i-19:0/i-20:0); Coenzyme A; Cytidine monophosphate; Cytidine triphosphate; Dihydroxyacetone phosphate; Glycerol 3-phosphate; Hydrogen Ion; Isotridecanoyl-CoA; LysoPA(i-13:0/0:0); NAD; NADH; PG(16:0/16:0); Phosphate; Pyrophosphate; Tetradecanoyl-CoA ; Water

Summary:
Cardiolipin (CL) is an important component of the inner mitochondrial membrane where it constitutes about 20% of the total lipid composition. It is essential for the optimal function of numerous enzymes that are involved in mitochondrial energy metabolism (Wikipedia). Cardiolipin biosynthesis occurs mainly in the mitochondria, but there also exists an alternative synthesis route for CDP-diacylglycerol that takes place in the endoplasmic reticulum. This second route may supplement this pathway. All membrane-localized enzymes are coloured dark green in the image. First, dihydroxyacetone phosphate (or glycerone phosphate) from glycolysis is used by the cytosolic enzyme glycerol-3-phosphate dehydrogenase [NAD(+)] to synthesize sn-glycerol 3-phosphate. Second, the mitochondrial outer membrane enzyme glycerol-3-phosphate acyltransferase esterifies an acyl-group to the sn-1 position of sn-glycerol 3-phosphate to form 1-acyl-sn-glycerol 3-phosphate (lysophosphatidic acid or LPA). Third, the enzyme 1-acyl-sn-glycerol-3-phosphate acyltransferase converts LPA into phosphatidic acid (PA or 1,2-diacyl-sn-glycerol 3-phosphate) by esterifying an acyl-group to the sn-2 position of the glycerol backbone. PA is then transferred to the inner mitochondrial membrane to continue cardiolipin synthesis. Fourth, magnesium-dependent phosphatidate cytidylyltransferase catalyzes the conversion of PA into CDP-diacylglycerol. Fifth, CDP-diacylglycerol--glycerol-3-phosphate 3-phosphatidyltransferase synthesizes phosphatidylglycerophosphate (PGP). Sixth, phosphatidylglycerophosphatase and protein-tyrosine phosphatase dephosphorylates PGP to form phosphatidylglycerol (PG). Last, cardiolipin synthase catalyzes the synthesis of cardiolipin by transferring a phosphatidyl group from a second CDP-diacylglycerol to PG. It requires a divalent metal cation cofactor.

References:
PMID 16678169, PMID 21173190, PMID 22409430, PMID 18238778, PMID 16460752, PMID 24549054, PMID 7772607, PMID 14702039, PMID 17974005